Sulfur metabolism in Escherichia coli KTE194
Subsystem of AGORA2 Escherichia coli KTE194, a genome-scale metabolic model of Escherichia coli KTE194, version 2.01. It holds 15 reactions and 22 genes.

reaction | equation | compartment | EC | gene rule | PMID
S-Alkyl-L-cysteine S-oxide alkyl-sulfenate-lyase | S-Alkyl-L-cysteine S-oxide <=> 2-aminoacrylic acid + Alkyl sulfenate | cytosol | - | A13Y_RS06195 or WP_001314161.1 | -
Adenosine phosphosulfate reductase (Menaquinol) | Menaquinol 8 + Phosphoadenosine phosphosulfate => 2 H+ + Menaquinone 8 + adenosine 3,5-bismonophosphate(4-) + Sulfite | cytosol | 1.8.4.8 | 1181740.3.3345_12.peg | -
3-Phosphoadenylylsulfate:triglucosyl-1-O-alkyl-2-O-acylglycerol 6-sulfotransferase | alpha-D-Glucosyl-1,6-alpha-D-glucosyl-1,6-alpha-D-glucosyl-1,3-1-O- alkyl-2-O-acylglycerol + Phosphoadenosine phosphosulfate <=> 6-Sulfo-alpha-D-glucosyl-1,6-alpha-D-glucosyl-1,6-alpha-D-glucosyl- 1,3-1-O-alkyl-2-O-acylglycerol + H+ + adenosine 3,5-bismonophosphate(4-) | cytosol | - | WP_000459865.1 | -
sulfite reductase (NADPH2) | 5 H+ + 3 NADPH + Sulfite => 3 H2O + Hydrogen sulfide + 3 NADP+ | cytosol | 1.8.1.2 | 1181740.3.3346_14.peg or 1181740.3.3347_15.peg | -
Thiosulfate thiol sulfurtransferase | 2 Reduced glutathione + thiosulfate(2-) <=> Oxidized glutathione + Hydrogen sulfide + Sulfite | cytosol | - | WP_000144575.1 | -
Thiosulfate Sulfurtransferase | hydrogen cyanide + thiosulfate(2-) <=> H+ + Sulfite + thiocyanate | cytosol | 2.8.1.1 | A13Y_RS04135 | -
thiol-containing-reductant:hydroperoxide oxidoreductase | 2 Aryl thiol + Hydroperoxide <=> H2O + alcohol + Oxidized thiol-containing reductant (R-S-S-R) | cytosol | - | WP_001068682.1 | -
2-mercaptoethanesulfonate,acetoacetate:NADP+ oxidoreductase | Acetoacetate + Coenzyme M + NADP+ <=> CO2 + NADPH + 2-(2-Oxopropylthio)ethanesulfonate | cytosol | - | WP_000537432.1 | -
S-Methyl-3-phospho-1-thio-D-glycerate phosphohydrolase | H2O + S-Methyl-3-phospho-1-thio-D-glycerate <=> H+ + S-Methyl-1-thio-D-glycerate + phosphate | cytosol | - | A13Y_RS04330 or WP_001031712.1 | -
Sulfoacetaldehyde acetyltransferase | phosphate + Sulfoacetaldehyde => Acetyl phosphate + H+ + Sulfite | cytosol | 2.3.3.15 | A13Y_RS20140 or WP_001285889.1 | -
Sulfate adenyltransferase | ATP + GTP + H2O + sulfate => 5-adenylyl sulfate(2-) + GDP + phosphate + Diphosphate | cytosol | 2.7.7.4 | (WP_000372392.1 or A13Y_RS07925) and A13Y_RS07930 | -
Taurine dioxygenase | 2-Oxoglutarate + O2 + Taurine => Aminoacetaldehyde + CO2 + H+ + Sulfite + Succinate | cytosol | 1.14.11.17 | A13Y_RS20040 | -
FMN-dependent monooxygenase taurine | Reduced FMN + O2 + Taurine => Aminoacetaldehyde + FMN + H2O + H+ + Sulfite | cytosol | - | A13Y_RS17050 or WP_000055976.1 | -
AMP,sulfite:thioredoxin-disulfide oxidoreductase(adenosine-5-phosphosulfate-forming) | H2O + Phosphoadenosine phosphosulfate + Reduced thioredoxin => AMP + 2 H+ + phosphate + Sulfite + Oxidized thioredoxin | cytosol | 1.8.4.10 | unknown gene and A13Y_RS07910 | -
Thioredoxin reductase (EC 1.8.1.9) | H+ + NADPH + Oxidized thioredoxin <=> NADP+ + Reduced thioredoxin | cytosol | 1.8.1.9 | A13Y_RS17265 | -